Carbon metabolism - Coraliomargarita algicola
KEGG pathway calg01200
Organism: Coraliomargarita algicola (Prokaryotes > Bacteria > Verrucomicrobiota > Coraliomargarita)
Derived from the reference map by orthology, which does not show that the pathway is active here.
Only part of this genome's gene assignments is listed here.
Class: Pathway map

Carbon metabolism is the most basic aspect of life. This map presents an overall view of central carbon metabolism, where the number of carbons is shown for each compound denoted by a circle, excluding a cofactor (CoA, CoM, THF, or THMPT) that is replaced by an asterisk. The map contains carbon utilization pathways of glycolysis (map00010), pentose phosphate pathway (map00030), and citrate cycle (map00020), and six known carbon fixation pathways (map00710 and map00720) as well as some pathways of methane metabolism (map00680). The six carbon fixation pathways are: (1) reductive pentose phosphate cycle (Calvin cycle) in plants and cyanobacteria that perform oxygenic photosynthesis, (2) reductive citrate cycle in photosynthetic green sulfur bacteria and some chemolithoautotrophs, (3) 3-hydroxypropionate bi-cycle in photosynthetic green nonsulfur bacteria, two variants of 4-hydroxybutyrate pathways in Crenarchaeota called (4) hydroxypropionate-hydroxybutyrate cycle and (5) dicarboxylate-hydroxybutyrate cycle, and (6) reductive acetyl-CoA pathway in methanogenic bacteria.

Pentose phosphate pathway, non-oxidative phase, fructose-6P => ribose-5P (module M00007, complete in this genome):
(1) D-Fructose 6-phosphate + D-Glyceraldehyde 3-phosphate <=> D-Erythrose 4-phosphate + D-Xylulose 5-phosphate (R01067, EC 2.2.1.1). Catalysed by transketolase: tkt (SH580_08475).
(2) D-Erythrose 4-phosphate + D-Fructose 6-phosphate <=> Sedoheptulose 7-phosphate + D-Glyceraldehyde 3-phosphate. Sedoheptulose 7-phosphate + D-Glyceraldehyde 3-phosphate <=> D-Erythrose 4-phosphate + D-Fructose 6-phosphate (R08575, EC 2.2.1.2). Catalysed by transaldolase: tal (SH580_09475).
(3) Sedoheptulose 7-phosphate + D-Glyceraldehyde 3-phosphate <=> D-Ribose 5-phosphate + D-Xylulose 5-phosphate (R01641, EC 2.2.1.1). Catalysed by transketolase: tkt.
(4) D-Xylulose 5-phosphate <=> D-Ribulose 5-phosphate. D-Ribulose 5-phosphate <=> D-Xylulose 5-phosphate (R01529, EC 5.1.3.1). Catalysed by ribulose-phosphate 3-epimerase: rpe (SH580_03925).
(5) D-Ribulose 5-phosphate <=> D-Ribose 5-phosphate. D-Ribose 5-phosphate <=> D-Ribulose 5-phosphate (R01056, EC 5.3.1.6). Catalysed by ribose 5-phosphate isomerase B: rpiB (SH580_10790).

Glycine cleavage system (module M00621, complete in this genome):
(1) Glycine + Lipoylprotein <=> [Protein]-S8-aminomethyldihydrolipoyllysine + CO2 (R03425, EC 1.4.4.2). Catalysed by glycine cleavage system P protein (glycine dehydrogenase): gcvPB (SH580_12375).
(2) [Protein]-S8-aminomethyldihydrolipoyllysine + Tetrahydrofolate <=> Dihydrolipoylprotein + 5,10-Methylenetetrahydrofolate + Ammonia (R04125, EC 2.1.2.10). Catalysed by glycine cleavage system T protein (aminomethyltransferase): gcvT (SH580_12380).
(3) Dihydrolipoylprotein => Lipoylprotein. Dihydrolipoylprotein + NAD+ <=> Lipoylprotein + NADH + H+ (R03815, EC 1.8.1.4). Catalysed by dihydrolipoyl dehydrogenase: lpdA (SH580_01205), lpdA (SH580_09755).
(4) From the substrate of step 2: Glycine + Tetrahydrofolate => Ammonia + 5,10-Methylenetetrahydrofolate. Glycine + Tetrahydrofolate + NAD+ <=> 5,10-Methylenetetrahydrofolate + Ammonia + CO2 + NADH + H+ (R01221, EC 1.4.1.27). Catalysed by glycine cleavage system P protein (glycine dehydrogenase): gcvPB; dihydrolipoyl dehydrogenase: lpdA; glycine cleavage system T protein (aminomethyltransferase): gcvT; glycine cleavage system H protein: gcvH (SH580_04125).

Pyruvate oxidation, pyruvate => acetyl-CoA (module M00307, complete in this genome):
(1) Pyruvate + Thiamin diphosphate => 2-(alpha-Hydroxyethyl)thiamine diphosphate. Pyruvate + Thiamin diphosphate <=> 2-(alpha-Hydroxyethyl)thiamine diphosphate + CO2 (R00014, EC 1.2.4.1). Catalysed by pyruvate dehydrogenase E1 component subunit alpha: pdhA (SH580_16245); pyruvate dehydrogenase E1 component subunit beta: SH580_16235.
(2) 2-(alpha-Hydroxyethyl)thiamine diphosphate + Enzyme N6-(lipoyl)lysine <=> [Dihydrolipoyllysine-residue acetyltransferase] S-acetyldihydrolipoyllysine + Thiamin diphosphate (R03270, EC 1.2.4.1). Catalysed by pyruvate dehydrogenase E1 component subunit alpha: pdhA; pyruvate dehydrogenase E1 component subunit beta: SH580_16235.
(3) [Dihydrolipoyllysine-residue acetyltransferase] S-acetyldihydrolipoyllysine => Acetyl-CoA + Enzyme N6-(dihydrolipoyl)lysine. Reaction R02569.
* Alternative to steps 1-3: Pyruvate => Acetyl-CoA. Pyruvate + CoA + NAD+ <=> Acetyl-CoA + CO2 + NADH + H+ (R00209, EC 1.2.1.104). Catalysed by pyruvate dehydrogenase E1 component subunit alpha: pdhA; pyruvate dehydrogenase E1 component subunit beta: SH580_16235; dihydrolipoyl dehydrogenase: lpdA. Alternatively: 2 Reduced ferredoxin + Acetyl-CoA + CO2 + 2 H+ <=> 2 Oxidized ferredoxin + Pyruvate + CoA (R01196, EC 1.2.7.1). Catalysed by pyruvate-ferredoxin/flavodoxin oxidoreductase: nifJ (SH580_07775), nifJ (SH580_19505). Alternatively: Pyruvate + CoA + Oxidized flavodoxin <=> Acetyl-CoA + CO2 + Reduced flavodoxin (R10866, EC 1.2.8.1). Catalysed by pyruvate-ferredoxin/flavodoxin oxidoreductase: nifJ.
(4) Enzyme N6-(dihydrolipoyl)lysine => Enzyme N6-(lipoyl)lysine. Enzyme N6-(dihydrolipoyl)lysine + NAD+ <=> Enzyme N6-(lipoyl)lysine + NADH + H+ (R07618, EC 1.8.1.4). Catalysed by dihydrolipoyl dehydrogenase: lpdA.

Pentose phosphate pathway (Pentose phosphate cycle) (module M00004, partly present):
(1) beta-D-Glucose 6-phosphate => D-Glucono-1,5-lactone 6-phosphate. beta-D-Glucose 6-phosphate + NADP+ <=> D-Glucono-1,5-lactone 6-phosphate + NADPH + H+ (R02736, EC 1.1.1.363, 1.1.1.49). Catalysed by glucose-6-phosphate 1-dehydrogenase: zwf (SH580_10970). Alternatively: beta-D-Glucose 6-phosphate + NAD+ <=> D-Glucono-1,5-lactone 6-phosphate + NADH + H+ (R10907, EC 1.1.1.363). Catalysed by glucose-6-phosphate 1-dehydrogenase: zwf.
(2) D-Glucono-1,5-lactone 6-phosphate => 6-Phospho-D-gluconate. Reaction R02035.
(3) 6-Phospho-D-gluconate => D-Ribulose 5-phosphate. 6-Phospho-D-gluconate + NADP+ <=> D-Ribulose 5-phosphate + CO2 + NADPH + H+ (R01528, EC 1.1.1.44). Catalysed by 6-phosphogluconate dehydrogenase: gndA (SH580_11695). Alternatively: 6-Phospho-D-gluconate + NAD+ <=> D-Ribulose 5-phosphate + CO2 + NADH + H+ (R10221, EC 1.1.1.343). Catalysed by 6-phosphogluconate dehydrogenase: gndA.
(4) D-Ribulose 5-phosphate <=> D-Xylulose 5-phosphate. Reaction R01529 (rpe), as in step 4 of module M00007.
(5) From the product of step 3: D-Ribulose 5-phosphate <=> D-Ribose 5-phosphate. Reaction R01056 (rpiB), as in step 5 of module M00007.
(6) D-Ribose 5-phosphate + D-Xylulose 5-phosphate <=> Sedoheptulose 7-phosphate + D-Glyceraldehyde 3-phosphate. Reaction R01641 (tkt), as in step 3 of module M00007.
(7) Sedoheptulose 7-phosphate + D-Glyceraldehyde 3-phosphate <=> D-Erythrose 4-phosphate + D-Fructose 6-phosphate. Reaction R08575 (tal), as in step 2 of module M00007.
(8) D-Erythrose 4-phosphate + D-Xylulose 5-phosphate <=> D-Fructose 6-phosphate + D-Glyceraldehyde 3-phosphate. Reaction R01067 (tkt), as in step 1 of module M00007.
(9) D-Fructose 6-phosphate <=> alpha-D-Glucose 6-phosphate. alpha-D-Glucose 6-phosphate <=> D-Fructose 6-phosphate (R13199, EC 5.3.1.9). Catalysed by glucose-6-phosphate isomerase: pgi (SH580_19000).
(10) alpha-D-Glucose 6-phosphate <=> beta-D-Glucose 6-phosphate (R02739, EC 5.3.1.9). Catalysed by glucose-6-phosphate isomerase: pgi.

Reductive pentose phosphate cycle (Calvin cycle) (module M00165, partly present):
(1) CO2 + D-Ribulose 1,5-bisphosphate => 3-Phospho-D-glycerate. Reaction R00024.
(2) 3-Phospho-D-glycerate <=> 3-Phospho-D-glyceroyl phosphate. Reaction R01512.
(3) 3-Phospho-D-glyceroyl phosphate <=> D-Glyceraldehyde 3-phosphate. D-Glyceraldehyde 3-phosphate + Orthophosphate + NAD+ <=> 3-Phospho-D-glyceroyl phosphate + NADH + H+ (R01061, EC 1.2.1.12). Catalysed by glyceraldehyde 3-phosphate dehydrogenase (phosphorylating): gap (SH580_13645).
(4) D-Glyceraldehyde 3-phosphate <=> Glycerone phosphate (R01015, EC 5.3.1.1). Catalysed by triosephosphate isomerase (TIM): tpiA (SH580_13655).
(5) D-Glyceraldehyde 3-phosphate + Glycerone phosphate <=> D-Fructose 1,6-bisphosphate. D-Fructose 1,6-bisphosphate <=> Glycerone phosphate + D-Glyceraldehyde 3-phosphate (R01068, EC 4.1.2.13). Catalysed by fructose-bisphosphate aldolase, class II: fbaA (SH580_10740).
(6) D-Fructose 1,6-bisphosphate => D-Fructose 6-phosphate. Reaction R00762.
(7) D-Fructose 6-phosphate + D-Glyceraldehyde 3-phosphate <=> D-Erythrose 4-phosphate + D-Xylulose 5-phosphate. Reaction R01067 (tkt), as in step 1 of module M00007.
(8) D-Erythrose 4-phosphate + Glycerone phosphate => Sedoheptulose 1,7-bisphosphate. Sedoheptulose 1,7-bisphosphate <=> Glycerone phosphate + D-Erythrose 4-phosphate (R01829, EC 4.1.2.13). Catalysed by fructose-bisphosphate aldolase, class II: fbaA.
(9) From the product of step 7: D-Erythrose 4-phosphate + D-Fructose 6-phosphate <=> Sedoheptulose 7-phosphate + D-Glyceraldehyde 3-phosphate. Reaction R08575 (tal), as in step 2 of module M00007.
(10) From the product of step 8: Sedoheptulose 1,7-bisphosphate => Sedoheptulose 7-phosphate. Reaction R01845.
(11) Sedoheptulose 7-phosphate + D-Glyceraldehyde 3-phosphate <=> D-Ribose 5-phosphate + D-Xylulose 5-phosphate. Reaction R01641 (tkt), as in step 3 of module M00007.
(12) D-Ribose 5-phosphate <=> D-Ribulose 5-phosphate. Reaction R01056 (rpiB), as in step 5 of module M00007.
(13) From the product of step 11: D-Xylulose 5-phosphate <=> D-Ribulose 5-phosphate. Reaction R01529 (rpe), as in step 4 of module M00007.
(14) D-Ribulose 5-phosphate => D-Ribulose 1,5-bisphosphate. Reaction R01523.

Glycolysis (Embden-Meyerhof pathway), glucose => pyruvate (module M00001, partly present):
(1) alpha-D-Glucose => alpha-D-Glucose 6-phosphate. Reaction R01786 or R02189 or R09085.
(2) alpha-D-Glucose 6-phosphate <=> D-Fructose 6-phosphate. Reaction R13199 (pgi), as in step 9 of module M00004.
(3) D-Fructose 6-phosphate => D-Fructose 1,6-bisphosphate. ATP + D-Fructose 6-phosphate <=> ADP + D-Fructose 1,6-bisphosphate (R00756, EC 2.7.1.11). Catalysed by ATP-dependent phosphofructokinase / diphosphate-dependent phosphofructokinase: SH580_10620.
(4) D-Fructose 1,6-bisphosphate <=> Glycerone phosphate + D-Glyceraldehyde 3-phosphate. Reaction R01068 (fbaA), as in step 5 of module M00165.
(5) Glycerone phosphate <=> D-Glyceraldehyde 3-phosphate. Reaction R01015 (tpiA), as in step 4 of module M00165.
(6) D-Glyceraldehyde 3-phosphate <=> 3-Phospho-D-glyceroyl phosphate. Reaction R01061 (gap), as in step 3 of module M00165.
(7) 3-Phospho-D-glyceroyl phosphate <=> 3-Phospho-D-glycerate. Reaction R01512.
(8) 3-Phospho-D-glycerate <=> 2-Phospho-D-glycerate. 2-Phospho-D-glycerate <=> 3-Phospho-D-glycerate (R01518, EC 5.4.2.12). Catalysed by 2,3-bisphosphoglycerate-independent phosphoglycerate mutase: gpmI (SH580_21905).
(9) 2-Phospho-D-glycerate <=> Phosphoenolpyruvate. 2-Phospho-D-glycerate <=> Phosphoenolpyruvate + H2O (R00658, EC 4.2.1.11). Catalysed by enolase 1/2/3: eno (SH580_04275).
(10) Phosphoenolpyruvate => Pyruvate. Reaction R00200.

Propanoyl-CoA metabolism, propanoyl-CoA => succinyl-CoA (module M00741, partly present):
(1) Propanoyl-CoA => (S)-Methylmalonyl-CoA. Reaction R01859.
(2) (S)-Methylmalonyl-CoA => (R)-Methylmalonyl-CoA. (R)-Methylmalonyl-CoA <=> (S)-Methylmalonyl-CoA (R02765, EC 5.1.99.1). Catalysed by methylmalonyl-CoA/ethylmalonyl-CoA epimerase: mce (SH580_02990).
(3) (R)-Methylmalonyl-CoA <=> Succinyl-CoA (R00833, EC 5.4.99.2). Catalysed by methylmalonyl-CoA mutase: SH580_02995.

Further reactions:
* Acetyl-CoA => Malonyl-CoA. ATP + Acetyl-CoA + HCO3- <=> ADP + Orthophosphate + Malonyl-CoA (R00742, EC 6.4.1.2). Catalysed by acetyl-CoA carboxylase, biotin carboxylase subunit: accC (SH580_09640); acetyl-CoA carboxylase carboxyl transferase subunit beta: accD (SH580_11805); acetyl-CoA carboxylase biotin carboxyl carrier protein: accB (SH580_09635).
* Fumarate <=> (S)-Malate. (S)-Malate <=> Fumarate + H2O (R01082, EC 4.2.1.2). Catalysed by fumarate hydratase, class I: SH580_08580.
* Succinate <=> Succinyl-CoA. ATP + Succinate + CoA <=> ADP + Orthophosphate + Succinyl-CoA (R00405, EC 6.2.1.5). Catalysed by succinyl-CoA synthetase alpha subunit: sucD (SH580_01255); succinyl-CoA synthetase beta subunit: sucC (SH580_01260).
* (2S)-Ethylmalonyl-CoA <=> (2R)-Ethylmalonyl-CoA (R09979, EC 5.1.99.1). Catalysed by methylmalonyl-CoA/ethylmalonyl-CoA epimerase: mce.
* Pyruvate => Phosphoenolpyruvate. ATP + Pyruvate + Orthophosphate <=> AMP + Phosphoenolpyruvate + Diphosphate (R00206, EC 2.7.9.1). Catalysed by pyruvate, orthophosphate dikinase: ppdK (SH580_02475).
* Glycine => L-Serine. 5,10-Methylenetetrahydrofolate + Glycine + H2O <=> Tetrahydrofolate + L-Serine (R00945, EC 2.1.2.1). Catalysed by glycine hydroxymethyltransferase: glyA (SH580_09500).
* Acetate => Acetyl-CoA. ATP + Acetate + CoA <=> AMP + Diphosphate + Acetyl-CoA (R00235, EC 6.2.1.1). Catalysed by acetyl-CoA synthetase: acs (SH580_21100).
* 10-Formyltetrahydrofolate => 5,10-Methenyltetrahydrofolate. 5,10-Methenyltetrahydrofolate + H2O <=> 10-Formyltetrahydrofolate + H+ (R01655, EC 3.5.4.9). Catalysed by methylenetetrahydrofolate dehydrogenase (NADP+) / methenyltetrahydrofolate cyclohydrolase: folD (SH580_10455).
* 5,10-Methenyltetrahydrofolate => 5,10-Methylenetetrahydrofolate. 5,10-Methylenetetrahydrofolate + NADP+ <=> 5,10-Methenyltetrahydrofolate + NADPH (R01220, EC 1.5.1.5). Catalysed by methylenetetrahydrofolate dehydrogenase (NADP+) / methenyltetrahydrofolate cyclohydrolase: folD.
* 5,10-Methylenetetrahydrofolate => 5-Methyltetrahydrofolate. 5-Methyltetrahydrofolate + NAD+ <=> 5,10-Methylenetetrahydrofolate + NADH + H+ (R07168, EC 1.5.1.54). Catalysed by methylenetetrahydrofolate reductase (NADH): metF (SH580_17810).
* 2-Dehydro-3-deoxy-6-phospho-D-gluconate <=> D-Glyceraldehyde 3-phosphate + Pyruvate (R05605, EC 4.1.2.14). Catalysed by 2-dehydro-3-deoxyphosphogluconate aldolase / (4S)-4-hydroxy-2-oxoglutarate aldolase: eda (SH580_09245).
* O-Phospho-L-serine => L-Serine. O-Phospho-L-serine + H2O <=> L-Serine + Orthophosphate (R00582, EC 3.1.3.3). Catalysed by phosphoserine / homoserine phosphotransferase: thrH (SH580_12610).
* Oxaloacetate + Acetyl-CoA <=> Citrate. Citrate + CoA <=> Acetyl-CoA + H2O + Oxaloacetate (R00351, EC 2.3.3.1). Catalysed by citrate synthase: SH580_16110.
* O-Acetyl-L-serine + Hydrogen sulfide => L-Cysteine. O-Acetyl-L-serine + Hydrogen sulfide <=> L-Cysteine + Acetate (R00897, EC 2.5.1.47). Catalysed by cysteine synthase: cysK (SH580_14545).
* (S)-Malate => Oxaloacetate. (S)-Malate + Quinone <=> Oxaloacetate + Hydroquinone (R00361, EC 1.1.5.4). Catalysed by malate dehydrogenase (quinone): mqo (SH580_12960).
* Crotonoyl-CoA => Butanoyl-CoA. Butanoyl-CoA + NAD+ <=> Crotonoyl-CoA + NADH + H+ (R01171, EC 1.3.1.44). Catalysed by enoyl-[acyl-carrier protein] reductase / trans-2-enoyl-CoA reductase (NAD+): fabV (SH580_03565).
* 2-Oxoglutarate => Succinyl-CoA. 2-Oxoglutarate + CoA + NAD+ <=> Succinyl-CoA + CO2 + NADH + H+ (R08549, EC 1.2.1.105). Catalysed by dihydrolipoyl dehydrogenase: lpdA.
* alpha-D-Glucose 6-phosphate <=> beta-D-Fructose 6-phosphate (R02740, EC 5.3.1.9). Catalysed by glucose-6-phosphate isomerase: pgi.
* L-Serine => Ammonia + Pyruvate. L-Serine <=> Pyruvate + Ammonia (R00220, EC 4.3.1.19). Catalysed by threonine dehydratase: ilvA (SH580_04265).

Modules complete in this genome:
* Cysteine biosynthesis, serine => cysteine (M00021)
* Citrate cycle, first carbon oxidation, oxaloacetate => 2-oxoglutarate (M00010)
* Pentose phosphate pathway, non-oxidative phase, fructose-6P => ribose-5P (M00007)
* Glycine cleavage system (M00621)
* Pyruvate oxidation, pyruvate => acetyl-CoA (M00307)
